Transport, extracellular in Bacillus atrophaeus ATCC 9372 1 (part 2 of 2)
Subsystem of AGORA2 Bacillus atrophaeus ATCC 9372 1, a genome-scale metabolic model of Bacillus atrophaeus ATCC 9372 1, version 2.01. It holds 194 reactions and 204 genes.

reaction | equation | compartment | EC | gene rule | PMID
GLYTYRabc: Glycyl-L-tyrosine transport via ABC system | ATP [cytosol] + Glycyl-L-tyrosine [extracellular space] + H2O [cytosol] → ADP [cytosol] + Glycyl-L-tyrosine [cytosol] + H+ [cytosol] + phosphate [cytosol] | several | - | (BATRMS_RS07380 or BATRMS_RS08190 or BATRMS_RS08140) or (BATRMS_RS08150 or BATRMS_RS07410 or BATRMS_RS08175) or (BATRMS_RS08145 or BATRMS_RS07405) or (BATRMS_RS08160 or BATRMS_RS07400 or BATRMS_RS08185) | -
GLYt2r: Glycine Reversible Transport via Proton Symport | Glycine [extracellular space] + H+ [extracellular space] ⇌ Glycine [cytosol] + H+ [cytosol] | several | - | 903520.3.158_7.peg or 903520.3.2375_7.peg | -
GLYt4r: glycine reversible transport via sodium symport | Glycine [extracellular space] + Sodium [extracellular space] ⇌ Glycine [cytosol] + Sodium [cytosol] | several | - | BATRMS_RS19825 | -
H2Ot: H2O Transport via Diffusion | H2O [extracellular space] ⇌ H2O [cytosol] | several | - | - | -
HEMEti: Heme transport via ABC system | ATP [cytosol] + H2O [cytosol] + Protoheme [extracellular space] → ADP [cytosol] + H+ [cytosol] + Protoheme [cytosol] + phosphate [cytosol] | several | 3.6.3.41 | (BATRMS_RS17490 or BATRMS_RS08675) and BATRMS_RS17495 and (BATRMS_RS08685 or BATRMS_RS17500) | -
HEXSabc: hexanesulfonate transport via ABC system | ATP [cytosol] + H2O [cytosol] + hexanesulfonate [extracellular space] → ADP [cytosol] + H+ [cytosol] + hexanesulfonate [cytosol] + phosphate [cytosol] | several | - | BATRMS_RS09440 and BATRMS_RS09445 and BATRMS_RS09450 | -
HG2abc: Mercury (Hg+2) ABC transporter | ATP [cytosol] + H2O [cytosol] + Hg2+ [cytosol] → ADP [cytosol] + H+ [cytosol] + Hg2+ [extracellular space] + phosphate [cytosol] | several | - | BATRMS_RS12175 or BATRMS_RS06920 or BATRMS_RS12180 | -
HISCAT1: Transport of L-Histidine by Y+ Transporter | L-histidine [cytosol] ⇌ L-histidine [extracellular space] | several | - | 903520.3.91_16.peg | -
HMPyrABC: Hydroxymethylpyrimidine transport via ABC | 4-Amino-5-hydroxymethyl-2-methylpyrimidine [extracellular space] + ATP [cytosol] + H2O [cytosol] → 4-Amino-5-hydroxymethyl-2-methylpyrimidine [cytosol] + ADP [cytosol] + H+ [cytosol] + phosphate [cytosol] | several | - | 903520.3.1535_26.peg or 903520.3.1536_29.peg or 903520.3.1537_28.peg | -
HYXNt: Hypoxanthine Transport | Hypoxanthine [extracellular space] ⇌ Hypoxanthine [cytosol] | several | - | BATRMS_RS03365 | -
ILEt2r: L-isoleucine reversible transport via proton symport | H+ [extracellular space] + L-isoleucine [extracellular space] ⇌ H+ [cytosol] + L-isoleucine [cytosol] | several | - | BATRMS_RS03620 | -
ILEt4: Transport of L-Isoleucine  via Sodium Symport | L-isoleucine [extracellular space] + Sodium [extracellular space] → L-isoleucine [cytosol] + Sodium [cytosol] | several | - | 903520.3.773_27.peg | -
INSTt2r: Transport of Inositol via Proton Symport | H+ [extracellular space] + myo-inositol [extracellular space] ⇌ H+ [cytosol] + myo-inositol [cytosol] | several | 2.6.1.42 | (BATRMS_RS00570 or BATRMS_RS16835) or BATRMS_RS00515 | -
ISETACabc: isethionate transport via ABC system | ATP [cytosol] + H2O [cytosol] + Isethionic acid [extracellular space] → ADP [cytosol] + H+ [cytosol] + Isethionic acid [cytosol] + phosphate [cytosol] | several | - | BATRMS_RS09445 and BATRMS_RS09440 and BATRMS_RS09450 | -
ISNZDp: Isoniazid permease | Isoniazid [extracellular space] ⇌ Isoniazid [cytosol] | several | - | - | -
LACTLt: Lactulose transport via proton symport | H+ [extracellular space] + Lactulose [extracellular space] ⇌ H+ [cytosol] + Lactulose [cytosol] | several | - | - | -
LCTSabc: lactose transport via ABC system (import) | ATP [cytosol] + H2O [cytosol] + Lactose [extracellular space] → ADP [cytosol] + H+ [cytosol] + Lactose [cytosol] + phosphate [cytosol] | several | - | BATRMS_RS17245 and BATRMS_RS17250 and BATRMS_RS17255 | -
LCYSTabc: L-cysteate transport via ABC system | L-cysteate(1-) [extracellular space] + ATP [cytosol] + H2O [cytosol] → L-cysteate(1-) [cytosol] + ADP [cytosol] + H+ [cytosol] + phosphate [cytosol] | several | - | BATRMS_RS09450 and BATRMS_RS09440 and BATRMS_RS09445 | -
LEUt2r: L-leucine reversible transport via proton symport | H+ [extracellular space] + L-leucine [extracellular space] ⇌ H+ [cytosol] + L-leucine [cytosol] | several | - | BATRMS_RS03620 | -
LEUt4: Transport of L-Leucine via Sodium Symport | L-leucine [extracellular space] + Sodium [extracellular space] → L-leucine [cytosol] + Sodium [cytosol] | several | - | 903520.3.773_27.peg | -
LYSt3: L-lysine transport out via proton antiport (cytoplasm to extracellular) | H+ [extracellular space] + L-lysine [cytosol] → H+ [cytosol] + L-lysine [extracellular space] | several | - | BATRMS_RS08425 or BATRMS_RS12725 | -
L_LACt2r: L-Lactate Reversible Transport via Proton Symport | H+ [extracellular space] + L-lactate [extracellular space] ⇌ H+ [cytosol] + L-lactate [cytosol] | several | - | BATRMS_RS12710 or WP_003328026.1 or BATRMS_RS11170 | -
MALNAt: na1[c]/malate symporter | L-malate [extracellular space] + Sodium [extracellular space] ⇌ L-malate [cytosol] + Sodium [cytosol] | several | - | BATRMS_RS17525 | -
MALt2r: L-malate reversible transport via proton symport | H+ [extracellular space] + L-malate [extracellular space] ⇌ H+ [cytosol] + L-malate [cytosol] | several | - | BATRMS_RS17525 | -
MALTHXabc: maltohexaose transport via ABC system | ATP [cytosol] + H2O [cytosol] + Maltohexaose [extracellular space] → ADP [cytosol] + H+ [cytosol] + Maltohexaose [cytosol] + phosphate [cytosol] | several | - | BATRMS_RS12605 | -
MALTTRabc: Maltotriose transport via ABC system | ATP [cytosol] + H2O [cytosol] + maltotriose [extracellular space] → ADP [cytosol] + H+ [cytosol] + maltotriose [cytosol] + phosphate [cytosol] | several | 3.6.3 | unknown genes and BATRMS_RS12605 and unknown gene | -
MALTabc: maltose transport via ABC system | ATP [cytosol] + H2O [cytosol] + Maltose [extracellular space] → ADP [cytosol] + H+ [cytosol] + Maltose [cytosol] + phosphate [cytosol] | several | 3.6.3.19 | BATRMS_RS12605 or (BATRMS_RS10025 or BATRMS_RS00045) or (BATRMS_RS17245 and BATRMS_RS17250 and BATRMS_RS17255) | -
MALTpts: maltose transport via PEP:Pyr PTS | Maltose [extracellular space] + Phosphoenolpyruvate [cytosol] → Maltose 6-phosphate [cytosol] + Pyruvate [cytosol] | several | - | BATRMS_RS20045 and BATRMS_RS06885 and BATRMS_RS20045 and unknown gene | -
MALt2_2: Malate transport via proton symport (2 H) | 2 H+ [extracellular space] + L-malate [extracellular space] → 2 H+ [cytosol] + L-malate [cytosol] | several | - | BATRMS_RS03990 | -
MANTRabc: mannotriose transport via ABC transporter | ATP [cytosol] + H2O [cytosol] + mannotriose (beta-1,4) [extracellular space] → ADP [cytosol] + H+ [cytosol] + mannotriose (beta-1,4) [cytosol] + phosphate [cytosol] | several | - | - | -
MELIBt2r: Melibiose transport in via symport, reversible | H+ [extracellular space] + Melibiose [extracellular space] ⇌ H+ [cytosol] + Melibiose [cytosol] | several | - | BATRMS_RS07715 | -
METALAabc: L-methionyl-L-alanine transport via ABC system | ATP [cytosol] + H2O [cytosol] + L-methionyl-L-alanine [extracellular space] → ADP [cytosol] + H+ [cytosol] + L-methionyl-L-alanine [cytosol] + phosphate [cytosol] | several | - | (BATRMS_RS08140 or BATRMS_RS07380 or BATRMS_RS08190) or (BATRMS_RS08150 or BATRMS_RS07410 or BATRMS_RS08175) or (BATRMS_RS08145 or BATRMS_RS07405) or (BATRMS_RS07400 or BATRMS_RS08185 or BATRMS_RS08160) | -
METDabc: D-methionine transport via ABC system | ATP [cytosol] + H2O [cytosol] + D-Methionine [extracellular space] → ADP [cytosol] + H+ [cytosol] + D-Methionine [cytosol] + phosphate [cytosol] | several | - | unknown gene and (WP_004430029.1 or BATRMS_RS09310 or WP_003327018.1 or BATRMS_RS10100) and BATRMS_RS10105 | -
METSOX1abc: L-methionine S-oxide transport via ABC system | ATP [cytosol] + H2O [cytosol] + L-Methionine Sulfoxide [extracellular space] → ADP [cytosol] + H+ [cytosol] + L-Methionine Sulfoxide [cytosol] + phosphate [cytosol] | several | - | BATRMS_RS10105 and (BATRMS_RS10100 or BATRMS_RS09310 or WP_003327018.1 or WP_004430029.1) and unknown gene | -
METSOX2abc: L-methionine R-oxide transport via ABC system | ATP [cytosol] + H2O [cytosol] + L-methionine-R-sulfoxide [extracellular space] → ADP [cytosol] + H+ [cytosol] + L-methionine-R-sulfoxide [cytosol] + phosphate [cytosol] | several | - | (WP_004430029.1 or BATRMS_RS10100 or BATRMS_RS09310 or WP_003327018.1) and unknown gene and BATRMS_RS10105 | -
METabc: L-methionine transport via ABC system | ATP [cytosol] + H2O [cytosol] + L-methionine [extracellular space] → ADP [cytosol] + H+ [cytosol] + L-methionine [cytosol] + phosphate [cytosol] | several | - | 903520.3.1987_25.peg or 903520.3.2151_25.peg or 903520.3.2152_24.peg or 903520.3.2153_23.peg or 903520.3.3657_23.peg or 903520.3.676_23.peg | -
METt2r: L-methionine reversible transport via proton symport | H+ [extracellular space] + L-methionine [extracellular space] ⇌ H+ [cytosol] + L-methionine [cytosol] | several | - | 903520.3.1065.peg | -
MK8t: Menaquinone Secretion/ Uptake (Menaquinone 8) | Menaquinone 8 [cytosol] ⇌ Menaquinone 8 [extracellular space] | several | - | - | -
MNLpts: mannitol transport via PEP:Pyr PTS | D-Mannitol [extracellular space] + Phosphoenolpyruvate [cytosol] → D-Mannitol 1-phosphate [cytosol] + Pyruvate [cytosol] | several | - | (BATRMS_RS13160 or BATRMS_RS13155) and BATRMS_RS06885 and BATRMS_RS13160 and (BATRMS_RS13160 or BATRMS_RS13155) and unknown gene | -
MNabc: manganese transport via ABC system | ATP [cytosol] + H2O [cytosol] + Mn2+ [extracellular space] → ADP [cytosol] + H+ [cytosol] + Mn2+ [cytosol] + phosphate [cytosol] | several | 3.6.3.35 | BATRMS_RS03010 and BATRMS_RS03005 and BATRMS_RS03015 and BATRMS_RS03000 | -
MNt2: manganese transport in via proton symport | H+ [extracellular space] + Mn2+ [extracellular space] → H+ [cytosol] + Mn2+ [cytosol] | several | - | BATRMS_RS13355 | -
MOBDabc: molybdate transport via ABC system | ATP [cytosol] + H2O [cytosol] + Molybdate [extracellular space] → ADP [cytosol] + H+ [cytosol] + Molybdate [cytosol] + phosphate [cytosol] | several | 3.6.3.29 | BATRMS_RS10415 | -
MOPSabc: MOPS transport via ABC system | ATP [cytosol] + H2O [cytosol] + 3-(n-Morpholino)Propanesulfonic Acid [extracellular space] → ADP [cytosol] + H+ [cytosol] + 3-(n-Morpholino)Propanesulfonic Acid [cytosol] + phosphate [cytosol] | several | - | BATRMS_RS09440 and BATRMS_RS09445 and BATRMS_RS09450 | -
MSO3abc: methanesulfonate transport via ABC system (periplasm) | ATP [cytosol] + H2O [cytosol] + methanesulfonate [extracellular space] → ADP [cytosol] + H+ [cytosol] + methanesulfonate [cytosol] + phosphate [cytosol] | several | - | BATRMS_RS09445 and BATRMS_RS09440 and BATRMS_RS09450 | -
NACUP: Uptake of Nicotinic Acid | Nicotinate [extracellular space] → Nicotinate [cytosol] | several | - | 903520.3.240.peg or 903520.3.2704.peg | -
NAt3: sodium transport out via proton antiport | H+ [extracellular space] + Sodium [cytosol] → H+ [cytosol] + Sodium [extracellular space] | several | - | BATRMS_RS08925 or (BATRMS_RS12220 or AAHT65_RS02605 or BATRMS_RS08045) or ((BATRMS_RS12220 or AAHT65_RS02605 or BATRMS_RS08045) and (WP_003327783.1 or WP_003325561.1 or BATRMS_RS09005)) | -
NH4tb: Transport of Ammonium ion | Ammonium [extracellular space] ⇌ Ammonium [cytosol] | several | 3.2.1.18 | - | -
NO3t2: nitrate transport in via proton symport | H+ [extracellular space] + Nitrate [extracellular space] → H+ [cytosol] + Nitrate [cytosol] | several | - | BATRMS_RS12860 | -
NO3t7: nitrate transport in via nitrite antiport | Nitrite [cytosol] + Nitrate [extracellular space] → Nitrite [extracellular space] + Nitrate [cytosol] | several | - | 903520.3.2744_9.peg or 903520.3.420_9.peg | -
O2t5i: O2 transport in via diffusion | O2 [extracellular space] → O2 [cytosol] | several | - | - | -
OCDCAt2: Octadecanoate transport via proton symport | H+ [extracellular space] + octadecanoate (n-C18:0) [extracellular space] → H+ [cytosol] + octadecanoate (n-C18:0) [cytosol] | several | - | - | -
OXAte: Oxalate secretion by diffusion | oxalate(2-) [cytosol] → oxalate(2-) [extracellular space] | several | - | - | -
PBt: Lead (Pb+2) ABC transporter | ATP [cytosol] + H2O [cytosol] + Lead [cytosol] → ADP [cytosol] + H+ [cytosol] + Lead [extracellular space] + phosphate [cytosol] | several | - | BATRMS_RS12180 or BATRMS_RS12175 or BATRMS_RS06920 | -
PIMEtr: pimelate transport via diffusion, reversible | Pimelate [extracellular space] ⇌ Pimelate [cytosol] | several | - | - | -
PIabc: phosphate transport via ABC system | ATP [cytosol] + H2O [cytosol] + phosphate [extracellular space] → ADP [cytosol] + H+ [cytosol] + 2 phosphate [cytosol] | several | 3.6.3.27 | (BATRMS_RS15915 or BATRMS_RS15920) and BATRMS_RS15925 and BATRMS_RS15930 and BATRMS_RS15935 | -
PIt6bi: PIt6b irreversible | H+ [extracellular space] + phosphate [extracellular space] → H+ [cytosol] + phosphate [cytosol] | several | - | BATRMS_RS07465 | -
PIt7ir | 3 Sodium [extracellular space] + phosphate [extracellular space] → 3 Sodium [cytosol] + phosphate [cytosol] | several | - | BATRMS_RS16140 | -
PNTOt4: Pantothenate sodium symporter | Sodium [extracellular space] + (R)-Pantothenate [extracellular space] → Sodium [cytosol] + (R)-Pantothenate [cytosol] | several | - | 903520.3.2730_1.peg or 903520.3.3642_1.peg | -
PPIt2e: Diphosphate export via proton symport | H+ [cytosol] + Diphosphate [cytosol] → H+ [extracellular space] + Diphosphate [extracellular space] | several | - | BATRMS_RS07465 | -
PROabc: L-proline transport via ABC system | ATP [cytosol] + H2O [cytosol] + L-proline [extracellular space] → ADP [cytosol] + H+ [cytosol] + phosphate [cytosol] + L-proline [cytosol] | several | - | BATRMS_RS19720 or BATRMS_RS19715 | -
PROt4r: proline transporter | Sodium [extracellular space] + L-proline [extracellular space] ⇌ Sodium [cytosol] + L-proline [cytosol] | several | - | BATRMS_RS17065 or BATRMS_RS12790 | -
RIBFLVt2r: riboflavin transport in via proton symport reversible | H+ [extracellular space] + Riboflavin [extracellular space] ⇌ H+ [cytosol] + Riboflavin [cytosol] | several | - | BATRMS_RS14570 | -
RIBFLVt3: Riboflavin Transport (ATP Dependent) | ATP [cytosol] + H2O [cytosol] + Riboflavin [extracellular space] → ADP [cytosol] + H+ [cytosol] + phosphate [cytosol] + Riboflavin [cytosol] | several | - | 903520.3.3134.peg | -
SALCpts: salicin transport via PEP:Pyr PTS | Phosphoenolpyruvate [cytosol] + Salicin [extracellular space] → Pyruvate [cytosol] + Salicin 6-phosphate [cytosol] | several | - | BATRMS_RS00320 and BATRMS_RS00320 and BATRMS_RS00320 and BATRMS_RS06885 and unknown gene | -
SBT_Lt: L-sorbitol transport via passive diffusion | L-Sorbitol (iMM904) [extracellular space] ⇌ L-Sorbitol (iMM904) [cytosol] | several | - | BATRMS_RS16780 | -
SBTpts: D sorbitol transport via PEPPyr PTS | Phosphoenolpyruvate [cytosol] + D-glucitol [extracellular space] → Pyruvate [cytosol] + D-Sorbitol 6-phosphate [cytosol] | several | - | unknown genes and BATRMS_RS06885 and unknown gene | -
SBTt6: D sorbitol transport in via proton symport | H+ [extracellular space] + D-glucitol [extracellular space] ⇌ H+ [cytosol] + D-glucitol [cytosol] | several | - | BATRMS_RS16780 | -
SERt2r: L-serine reversible transport via proton symport | H+ [extracellular space] + L-serine [extracellular space] ⇌ H+ [cytosol] + L-serine [cytosol] | several | - | BATRMS_RS00690 or BATRMS_RS11140 | -
SO4t2: sulfate transport in via proton symport | H+ [extracellular space] + sulfate [extracellular space] ⇌ H+ [cytosol] + sulfate [cytosol] | several | - | BATRMS_RS06045 or (BATRMS_RS11375 or BATRMS_RS18195) | -
STYSabc: stachyose transport via ABC system (import) | ATP [cytosol] + H2O [cytosol] + Stachyose [extracellular space] → ADP [cytosol] + H+ [cytosol] + phosphate [cytosol] + Stachyose [cytosol] | several | - | - | -
SUCCt2_2: succinate transport via proton symport (2 H) | 2 H+ [extracellular space] + Succinate [extracellular space] → 2 H+ [cytosol] + Succinate [cytosol] | several | - | BATRMS_RS03990 | -
SUCCt2r: succinate transport via proton symport | H+ [extracellular space] + Succinate [extracellular space] ⇌ H+ [cytosol] + Succinate [cytosol] | several | - | - | -
SUCpts: sucrose transport via PEP:Pyr PTS | Phosphoenolpyruvate [cytosol] + Sucrose [extracellular space] → Pyruvate [cytosol] + Sucrose 6-phosphate [cytosol] | several | 2.7.1.69 | BATRMS_RS06885 and (BATRMS_RS01645 or BATRMS_RS01435) and (BATRMS_RS01435 or BATRMS_RS01645) and unknown gene | -
SULFACabc: sulfoacetate transport via ABC system | ATP [cytosol] + H2O [cytosol] + sulfoacetate [extracellular space] → ADP [cytosol] + H+ [cytosol] + phosphate [cytosol] + sulfoacetate [cytosol] | several | - | BATRMS_RS09450 and BATRMS_RS09445 and BATRMS_RS09440 | -
TAURabc: taurine transport via ABC system | ATP [cytosol] + H2O [cytosol] + Taurine [extracellular space] → ADP [cytosol] + H+ [cytosol] + phosphate [cytosol] + Taurine [cytosol] | several | 3.6.3.36 | BATRMS_RS09450 and BATRMS_RS09445 and BATRMS_RS09440 | -
THMabc: thiamine transport via ABC system | ATP [cytosol] + H2O [cytosol] + Thiamin [extracellular space] → ADP [cytosol] + H+ [cytosol] + phosphate [cytosol] + Thiamin [cytosol] | several | - | 903520.3.654_24.peg or 903520.3.655_25.peg | -
TREpts: trehalose transport via PEP:Pyr PTS | Phosphoenolpyruvate [cytosol] + Trehalose [extracellular space] → Pyruvate [cytosol] + alpha,alpha-Trehalose 6-phosphate [cytosol] | several | 2.7.1.69 | BATRMS_RS06885 and BATRMS_RS19830 and unknown gene and BATRMS_RS19830 | -
TRPt2r: L-tryptophan reversible transport via proton symport | H+ [extracellular space] + L-tryptophan [extracellular space] ⇌ H+ [cytosol] + L-tryptophan [cytosol] | several | - | 903520.3.1886_18.peg | -
URAt2: uracil transport in via proton symport | H+ [extracellular space] + uracil [extracellular space] → H+ [cytosol] + uracil [cytosol] | several | - | BATRMS_RS06095 | -
VALt2r: L-valine reversible transport via proton symport | H+ [extracellular space] + L-valine [extracellular space] ⇌ H+ [cytosol] + L-valine [cytosol] | several | - | BATRMS_RS03620 | -
VALt4: L-Valine Transport in via Sodium Symport | Sodium [extracellular space] + L-valine [extracellular space] → Sodium [cytosol] + L-valine [cytosol] | several | - | 903520.3.773_27.peg | -
XANt2: xanthine transport in via proton symport | H+ [extracellular space] + Xanthine [extracellular space] → H+ [cytosol] + Xanthine [cytosol] | several | - | 903520.3.3030.peg | -
XYLabc: D-xylose transport via ABC system | ATP [cytosol] + H2O [cytosol] + aldehydo-D-xylose [extracellular space] → ADP [cytosol] + H+ [cytosol] + phosphate [cytosol] + aldehydo-D-xylose [cytosol] | several | - | - | -
XYLt: D-Xylose Reversible Transport | aldehydo-D-xylose [extracellular space] ⇌ aldehydo-D-xylose [cytosol] | several | - | BATRMS_RS11115 | -
ZNabc: zinc transport via ABC system | ATP [cytosol] + H2O [cytosol] + Zinc [extracellular space] → ADP [cytosol] + H+ [cytosol] + phosphate [cytosol] + Zinc [cytosol] | several | 3.6.3.5 | BATRMS_RS12600 and unknown gene and BATRMS_RS12610 | -
r2137: Major Facilitator(MFS) TCDB:2.A.1.14.6 | Chloride [extracellular space] ⇌ Chloride [cytosol] | several | - | - | -
t7ACZP: 7-Aminoclonazepam transport, reversible, hypothetical reaction | 7-Aminoclonazepam [extracellular space] ⇌ 7-Aminoclonazepam [cytosol] | several | - | - | -
tANZP: 7-Amino Nitrozepam transport, reversible, hypothetical reaction | 7-Amino Nitrozepam [extracellular space] ⇌ 7-Amino Nitrozepam [cytosol] | several | - | - | -
tCAP: Chloramphenicol transport, reversible, hypothetical reaction | Chloramphenicol [extracellular space] ⇌ Chloramphenicol [cytosol] | several | - | - | -
tCZP: Clonazepam transport, reversible, hypothetical reaction | Clonazepam [extracellular space] ⇌ Clonazepam [cytosol] | several | - | - | -
tNCAP: Nitrosochloramphenicol transport, reversible, hypothetical reaction | Nitrosochloramphenicol [extracellular space] ⇌ Nitrosochloramphenicol [cytosol] | several | - | - | -
tNZP: Nitrazepam transport, reversible, hypothetical reaction | Nitrazepam, Benzalin, Neozepam [extracellular space] ⇌ Nitrazepam, Benzalin, Neozepam [cytosol] | several | - | - | -
Cuabc: Copper transport via ABC system | ATP [cytosol] + Cu2+ [extracellular space] + H2O [cytosol] → ADP [cytosol] + Cu2+ [cytosol] + H+ [cytosol] + phosphate [cytosol] | several | 3.6.3.4 | BATRMS_RS12180 or BATRMS_RS12175 or WP_003326922.1 or BATRMS_RS06920 | -
Cut1: Copper export via ATPase | ATP [cytosol] + Cu2+ [cytosol] + H2O [cytosol] → ADP [cytosol] + Cu2+ [extracellular space] + H+ [cytosol] + phosphate [cytosol] | several | 3.6.3, 3.6.3.4 | BATRMS_RS06920 or WP_003326922.1 or BATRMS_RS12175 or BATRMS_RS12180 | -
D_GLUMANt: glucose/mannose:H+ permease | D-Glutamate [extracellular space] + H+ [cytosol] + D-Mannose [cytosol] ⇌ D-Glutamate [cytosol] + H+ [extracellular space] + D-Mannose [extracellular space] | several | - | BATRMS_RS18215 | -
MANpts: D-mannose transport via PEP:Pyr PTS | D-Mannose [extracellular space] + Phosphoenolpyruvate [cytosol] → D-Mannose 6-phosphate [cytosol] + Pyruvate [cytosol] | several | - | BATRMS_RS02785 and unknown gene and BATRMS_RS02785 and BATRMS_RS02785 and BATRMS_RS06885 | -
MANt2r: D-mannose transport in via proton symport reversible | H+ [extracellular space] + D-Mannose [extracellular space] ⇌ H+ [cytosol] + D-Mannose [cytosol] | several | - | BATRMS_RS18215 | -
FUMt: Fumarate transport via diffusion | Fumarate [cytosol] ⇌ Fumarate [extracellular space] | several | - | BATRMS_RS03975 | -
FUMt2_2: Fumarate transport via proton symport (2 H) | Fumarate [extracellular space] + 2 H+ [extracellular space] → Fumarate [cytosol] + 2 H+ [cytosol] | several | - | BATRMS_RS03990 | -
Kt1r: potassium transport via uniport reversible (facilitated diffusion) | potassium [extracellular space] ⇌ potassium [cytosol] | several | - | - | -
Kt3: potassium proton antiporter irreversible | H+ [extracellular space] + potassium [cytosol] → H+ [cytosol] + potassium [extracellular space] | several | - | BATRMS_RS07095 or BATRMS_RS17700 or (BATRMS_RS17695 or BATRMS_RS06595 or BATRMS_RS01385) | -
MG2abc: magnesium transport via ABC system | ATP [cytosol] + H2O [cytosol] + magnesium [extracellular space] → ADP [cytosol] + H+ [cytosol] + magnesium [cytosol] + phosphate [cytosol] | several | 3.6.3.2 | - | -
MGt5: magnesium transport in/out via permease (no H+) | magnesium [cytosol] ⇌ magnesium [extracellular space] | several | - | (WP_003327359.1 or WP_003325425.1) or (WP_004430503.1 or BATRMS_RS15815 or BATRMS_RS19950) | -
RIBABCte: D-ribose transport out via ABC system | ATP [cytosol] + H2O [cytosol] + D-ribose [cytosol] → ADP [cytosol] + H+ [cytosol] + phosphate [cytosol] + D-ribose [extracellular space] | several | - | BATRMS_RS12010 and BATRMS_RS12000 and BATRMS_RS12005 and BATRMS_RS12015 | -
RIBabc: D-ribose transport via ABC system | ATP [cytosol] + H2O [cytosol] + D-ribose [extracellular space] → ADP [cytosol] + H+ [cytosol] + phosphate [cytosol] + D-ribose [cytosol] | several | 3.6.3.17 | BATRMS_RS12000 and BATRMS_RS12010 and BATRMS_RS12015 and BATRMS_RS12005 | -